One subsystem of 1918507.0 (lanl/friendlyNets), a genome-scale metabolic model of Candidatus Phosphitivorax anaerolimi: 5 reactions and 3 genes.
The model file names no subsystems; reactions are grouped by the subsystem or pathway that their identifiers have in BiGG, VMH, KEGG or MetaCyc, so a group may be only a fragment of its pathway.

- NADP + UDP-MurNAc <=> UDP-N-acetylglucosamine enolpyruvate + NADPH + H+ in the cytosol. UDP-N-acetylmuramate:NADP+ oxidoreductase (EC 1.1.1.158, 1.3.1.98), encoded by MDA3786738.1.
- D-Glucosamine1-phosphate + Acetyl-CoA => N-Acetyl-D-glucosamine1-phosphate + CoA + H+ in the cytosol. Acetyl-CoA:D-glucosamine-1-phosphate N-acetyltransferase (EC 2.3.1.157), encoded by MDA3785801.1.
- UTP + N-Acetyl-D-glucosamine1-phosphate => PPi + UDP-N-acetylglucosamine in the cytosol. UTP:N-acetyl-alpha-D-glucosamine-1-phosphate uridylyltransferase (EC 2.7.7.23), encoded by MDA3785801.1.
- UDP-N-acetylglucosamine + Phosphoenolpyruvate => Phosphate + UDP-N-acetylglucosamine enolpyruvate in the cytosol. Phosphoenolpyruvate:UDP-N-acetyl-D-glucosamine 1-carboxyvinyl-transferase (EC 2.5.1.7), no gene assigned.
- D-Glucosamine1-phosphate <=> D-Glucosamine phosphate in the cytosol. D-Glucosamine 1-phosphate 1,6-phosphomutase (EC 5.4.2.10), encoded by MDA3786529.1.

Genes: MDA3786738.1, MDA3785801.1, MDA3786529.1

Subsystem: Amino sugar and nucleotide sugar metabolism